One subsystem of KBase model GCF_000014965.1, a genome-scale metabolic model of Syntrophobacter fumaroxidans MPOB: 15 reactions and 32 genes.
The model file names no subsystems; reactions are grouped by the subsystem or pathway that their identifiers have in BiGG, VMH, KEGG or MetaCyc, so a group may be only a fragment of its pathway.

- H2O + O2 + L-Aspartate → NH3 + H2O2 + Oxaloacetate in the cytosol. L-Aspartic acid:oxygen oxidoreductase (deaminating) (EC 1.4.3.16, 1.4.3.2), encoded by SFUM_RS21105 and SFUM_RS03115.
- 2-Oxoglutarate + L-Aspartate ⇌ L-Glutamate + Oxaloacetate in the cytosol. L-Aspartate:2-oxoglutarate aminotransferase (EC 2.6.1.1), encoded by SFUM_RS20120 and SFUM_RS06110 and SFUM_RS18435 and SFUM_RS08610 and SFUM_RS10430.
- L-Glutamine + D-fructose-6-phosphate ⇌ L-Glutamate + D-Glucosamine phosphate in the cytosol. L-glutamine:D-fructose-6-phosphate isomerase (deaminating) (EC 2.6.1.16), encoded by SFUM_RS19855 and SFUM_RS13385.
- 2 H2O + NAD + 1-Pyrroline-5-carboxylate ⇌ NADH + L-Glutamate + H+ in the cytosol. (S)-1-pyrroline-5-carboxylate:NAD+ oxidoreductase (EC 1.5.1.12), encoded by SFUM_RS04330 and SFUM_RS11400.
- H2O + NAD + L-Glutamate ⇌ NADH + NH3 + 2-Oxoglutarate + H+ in the cytosol. L-Glutamate:NAD+ oxidoreductase (deaminating) (EC 1.4.1.2, 1.4.1.3, 1.4.1.4), encoded by SFUM_RS16775 and SFUM_RS16885.
- H2O + NADP + L-Glutamate ⇌ NADPH + NH3 + 2-Oxoglutarate + H+ in the cytosol. L-Glutamate:NADP+ oxidoreductase (deaminating) (EC 1.4.1.3, 1.4.1.4), encoded by SFUM_RS16775 and SFUM_RS16885.
- NADP + 2 L-Glutamate ⇌ NADPH + 2-Oxoglutarate + L-Glutamine + H+ in the cytosol. L-Glutamate:NADP+ oxidoreductase (transaminating) (EC 1.4.1.13), encoded by SFUM_RS08905 and SFUM_RS04275 and SFUM_RS08915 and SFUM_RS00085 and SFUM_RS20960 and SFUM_RS11125 and SFUM_RS06825 and SFUM_RS06160 and SFUM_RS08910 and SFUM_RS20310.
- H2O + ATP + L-Aspartate + L-Glutamine → PPi + AMP + L-Glutamate + 2 H+ + L-Asparagine in the cytosol. L-aspartate:L-glutamine amido-ligase (AMP-forming) (EC 6.3.5.4), encoded by SFUM_RS05015.
- ATP + NH3 + L-Glutamate → ADP + Phosphate + L-Glutamine + H+ in the cytosol. L-Glutamate:ammonia ligase (ADP-forming) (EC 6.3.1.2), encoded by SFUM_RS02965.
- H2O + L-Glutamine → NH3 + L-Glutamate in the cytosol. L-Glutamine amidohydrolase (EC 3.5.1.2, 3.5.1.38, 6.3.5.4), encoded by SFUM_RS02950.
- H2O + NAD + L-Alanine ⇌ NADH + NH3 + Pyruvate + H+ in the cytosol. L-Alanine:NAD+ oxidoreductase (deaminating) (EC 1.4.1.1), encoded by SFUM_RS16065.
- ATP + L-Aspartate + Citrulline ⇌ PPi + AMP + 2 H+ + L-Argininosuccinate in the cytosol. L-Citrulline:L-aspartate ligase (AMP-forming) (EC 6.3.4.5), encoded by SFUM_RS00325.
- L-Argininosuccinate ⇌ L-Arginine + Fumarate in the cytosol. 2-(Nomega-L-arginino)succinate arginine-lyase (fumarate-forming) (EC 4.3.2.1), encoded by SFUM_RS00320.
- L-Aspartate ⇌ NH3 + Fumarate in the cytosol. L-Aspartate ammonia-lyase (EC 3.5.1.38, 4.3.1.1), encoded by SFUM_RS12610 and SFUM_RS03030 and SFUM_RS09520.
- L-Alanine + Glyoxalate → Pyruvate + Glycine in the cytosol. L-Alanine:glyoxylate aminotransferase (EC 2.6.1.44), no gene assigned.

Subsystem: Alanine, aspartate and glutamate metabolism